One subsystem of Path2Models BMID000000142715, a genome-scale metabolic model of Desulfitobacterium dehalogenans (strain ATCC 51507 / DSM 9161 / JW/IU-DC1): 1 reaction and 1 gene.
The model assigns no subsystems; reactions are grouped by the KEGG pathway of their KEGG reaction, so a group may be only a fragment of its pathway. Arrows are two-way because the pipeline did not curate directions.

- H(+) + an L-amino acid + leukotriene C4 <=> 5-L-glutamyl amino acid + leukotriene D4 in the intracellular. (5-Glutamyl)-peptide:amino-acid 5-glutamyltransferase (EC 2.3.2.2), encoded by Desde_3316. KEGG R03867.

Subsystem: Arachidonic acid metabolism